Pathway: Biosynthesis of cofactors - Acromyrmex echinatior (Panamanian leafcutter ant)
KEGG pathway aec01240
Organism: Acromyrmex echinatior (Panamanian leafcutter ant) (Eukaryotes > Animals > Insects > Hymenoptera)
Derived from the reference map by orthology, which does not show that the pathway is active here.
Class: Pathway map

Heme biosynthesis, animals and fungi, glycine => heme (module M00868, complete in this genome)
(1) Glycine => 5-Aminolevulinate. Succinyl-CoA + Glycine <=> 5-Aminolevulinate + CoA + CO2 (R00830, EC 2.3.1.37). Catalysed by 5-aminolevulinate synthase: Alas (105147679).
(2) 5-Aminolevulinate => Porphobilinogen. 2 5-Aminolevulinate <=> Porphobilinogen + 2 H2O (R00036, EC 4.2.1.24). Catalysed by porphobilinogen synthase: Pbgs (105149711).
(3) Porphobilinogen => Hydroxymethylbilane. 4 Porphobilinogen + H2O <=> Hydroxymethylbilane + 4 Ammonia (R00084, EC 2.5.1.61). Catalysed by hydroxymethylbilane synthase: l(3)02640 (105154049).
(4) Hydroxymethylbilane => Uroporphyrinogen III. Hydroxymethylbilane <=> Uroporphyrinogen III + H2O (R03165, EC 4.2.1.75). Catalysed by uroporphyrinogen-III synthase: Uros1 (105154820).
(5) Uroporphyrinogen III => Coproporphyrinogen III. Uroporphyrinogen III <=> Coproporphyrinogen III + 4 CO2 (R03197, EC 4.1.1.37). Catalysed by uroporphyrinogen decarboxylase: Urod (105148728).
(6) Coproporphyrinogen III => Protoporphyrinogen IX. Coproporphyrinogen III + Oxygen <=> Protoporphyrinogen IX + 2 CO2 + 2 H2O (R03220, EC 1.3.3.3). Catalysed by coproporphyrinogen III oxidase: Coprox (105149763).
(7) Protoporphyrinogen IX => Protoporphyrin. Protoporphyrinogen IX + 3 Oxygen <=> Protoporphyrin + 3 Hydrogen peroxide (R03222, EC 1.3.3.4). Catalysed by protoporphyrinogen/coproporphyrinogen III oxidase: Ppox (105151538).
(8) Protoporphyrin => Heme. Protoporphyrin + Fe2+ <=> Heme + 2 H+ (R00310, EC 4.98.1.1). Catalysed by protoporphyrin/coproporphyrin ferrochelatase: FeCH (105154862).

Adenine ribonucleotide biosynthesis, IMP => ADP,ATP (module M00049, complete in this genome)
(1) IMP => N6-(1,2-Dicarboxyethyl)-AMP. GTP + IMP + L-Aspartate <=> GDP + Orthophosphate + N6-(1,2-Dicarboxyethyl)-AMP (R01135, EC 6.3.4.4). Catalysed by adenylosuccinate synthase: Adss (105146765).
(2) N6-(1,2-Dicarboxyethyl)-AMP => AMP. N6-(1,2-Dicarboxyethyl)-AMP <=> Fumarate + AMP (R01083, EC 4.3.2.2). Catalysed by adenylosuccinate lyase: Adsl (105152088).
(3) AMP => ADP. ATP + AMP <=> 2 ADP (R00127, EC 2.7.4.3). Catalysed by adenylate kinase: 105149096, Ak2 (105149515), Ak1 (105150237); adenylate kinase: Ak6 (105147472), 105147609; adenylate/nucleoside-diphosphate kinase: 105151561. Alternatively: Nucleoside triphosphate + AMP <=> NDP + ADP (R00333, EC 2.7.4.10). Catalysed by nucleoside-triphosphate--adenylate kinase: Ak3 (105144591).
(4) ADP => ATP. ATP + NDP <=> ADP + Nucleoside triphosphate (R00331, EC 2.7.4.6). Catalysed by nucleoside-diphosphate kinase: awd (105144722), 105147240, nmdyn-D7 (105153436); adenylate/nucleoside-diphosphate kinase: 105151561.

Pyrimidine ribonucleotide biosynthesis, UMP => UDP/UTP,CDP/CTP (module M00052, complete in this genome)
(1) UMP <=> UDP. ATP + UMP <=> ADP + UDP (R00158, EC 2.7.4.14). Catalysed by UMP-CMP kinase: Dak1 (105147315).
(2) UDP <=> UTP. ATP + UDP <=> ADP + UTP (R00156, EC 2.7.4.6). Catalysed by nucleoside-diphosphate kinase: awd, 105147240, nmdyn-D7; adenylate/nucleoside-diphosphate kinase: 105151561.
(3) UTP => CTP. ATP + UTP + Ammonia <=> ADP + Orthophosphate + CTP (R00571, EC 6.3.4.2). Catalysed by CTP synthase: Ctps (105153465). Alternatively: ATP + UTP + L-Glutamine + H2O <=> ADP + Orthophosphate + CTP + L-Glutamate (R00573, EC 6.3.4.2). Catalysed by CTP synthase: Ctps.
(4) CTP <=> CDP. ATP + CDP <=> ADP + CTP (R00570, EC 2.7.4.6). Catalysed by nucleoside-diphosphate kinase: awd, 105147240, nmdyn-D7; adenylate/nucleoside-diphosphate kinase: 105151561.

C1-unit interconversion, eukaryotes (module M00141, complete in this genome)
(1) Tetrahydrofolate => 5,10-Methylenetetrahydrofolate. 5,10-Methylenetetrahydrofolate + Glycine + H2O <=> Tetrahydrofolate + L-Serine (R00945, EC 2.1.2.1). Catalysed by glycine hydroxymethyltransferase: Shmt (105148472).
(2) 5,10-Methylenetetrahydrofolate <=> 5,10-Methenyltetrahydrofolate. 5,10-Methylenetetrahydrofolate + NADP+ <=> 5,10-Methenyltetrahydrofolate + NADPH (R01220, EC 1.5.1.5). Catalysed by methylenetetrahydrofolate dehydrogenase (NADP+) / methenyltetrahydrofolate cyclohydrolase / formyltetrahydrofolate synthetase: pug (105144492). Alternatively: 5,10-Methylenetetrahydrofolate + NAD+ <=> 5,10-Methenyltetrahydrofolate + NADH (R01218, EC 1.5.1.15). Catalysed by methylenetetrahydrofolate dehydrogenase(NAD+) / 5,10-methenyltetrahydrofolate cyclohydrolase: 105152165.
(3) 5,10-Methenyltetrahydrofolate <=> 10-Formyltetrahydrofolate. 5,10-Methenyltetrahydrofolate + H2O <=> 10-Formyltetrahydrofolate + H+ (R01655, EC 3.5.4.9). Catalysed by methylenetetrahydrofolate dehydrogenase (NADP+) / methenyltetrahydrofolate cyclohydrolase / formyltetrahydrofolate synthetase: pug; methylenetetrahydrofolate dehydrogenase(NAD+) / 5,10-methenyltetrahydrofolate cyclohydrolase: 105152165.
(4) 10-Formyltetrahydrofolate => Tetrahydrofolate. Tetrahydrofolate + Formate + ATP <=> ADP + Orthophosphate + 10-Formyltetrahydrofolate (R00943, EC 6.3.4.3). Catalysed by methylenetetrahydrofolate dehydrogenase (NADP+) / methenyltetrahydrofolate cyclohydrolase / formyltetrahydrofolate synthetase: pug.

Coenzyme A biosynthesis, pantothenate => CoA (module M00120, complete in this genome)
(1) Pantothenate => D-4'-Phosphopantothenate. ATP + Pantothenate <=> ADP + D-4'-Phosphopantothenate (R03018, EC 2.7.1.33). Catalysed by type II pantothenate kinase: fbl (105148170).
(2) D-4'-Phosphopantothenate => (R)-4'-Phosphopantothenoyl-L-cysteine. ATP + D-4'-Phosphopantothenate + L-Cysteine <=> AMP + Diphosphate + (R)-4'-Phosphopantothenoyl-L-cysteine (R04230, EC 6.3.2.51). Catalysed by phosphopantothenate---cysteine ligase (ATP): Ppcs (105147096).
(3) (R)-4'-Phosphopantothenoyl-L-cysteine => Pantetheine 4'-phosphate. (R)-4'-Phosphopantothenoyl-L-cysteine <=> Pantetheine 4'-phosphate + CO2 (R03269, EC 4.1.1.36). Catalysed by phosphopantothenoylcysteine decarboxylase: Ppcdc (105144306).
(4) Pantetheine 4'-phosphate => Dephospho-CoA. ATP + Pantetheine 4'-phosphate <=> Diphosphate + Dephospho-CoA (R03035, EC 2.7.7.3). Catalysed by phosphopantetheine adenylyltransferase / dephospho-CoA kinase: Ppat-Dpck (105154638).
(5) Dephospho-CoA => CoA. ATP + Dephospho-CoA <=> ADP + CoA (R00130, EC 2.7.1.24). Catalysed by phosphopantetheine adenylyltransferase / dephospho-CoA kinase: Ppat-Dpck.

Molybdenum cofactor biosynthesis, GTP => molybdenum cofactor (module M00880, complete in this genome)
(1) GTP => (8S)-3',8-Cyclo-7,8-dihydroguanosine 5'-triphosphate. GTP + S-Adenosyl-L-methionine + Reduced acceptor <=> (8S)-3',8-Cyclo-7,8-dihydroguanosine 5'-triphosphate + 5'-Deoxyadenosine + L-Methionine + Acceptor (R09394, EC 4.1.99.22). Catalysed by GTP 3',8-cyclase / cyclic pyranopterin monophosphate synthase: Mocs1 (105145276).
(2) (8S)-3',8-Cyclo-7,8-dihydroguanosine 5'-triphosphate => Precursor Z. (8S)-3',8-Cyclo-7,8-dihydroguanosine 5'-triphosphate + H2O <=> Precursor Z + Diphosphate (R11372, EC 4.6.1.17). Catalysed by GTP 3',8-cyclase / cyclic pyranopterin monophosphate synthase: Mocs1.
(3) Precursor Z => Molybdopterin. Precursor Z + 2 Thiocarboxy-[sulfur-carrier protein] <=> Molybdopterin + 2 Sulfur-carrier protein (R09395, EC 2.8.1.12). Catalysed by molybdopterin synthase catalytic subunit: Mocs2B (105143459).
(4) Molybdopterin => Adenylated molybdopterin. ATP + Molybdopterin <=> Diphosphate + Adenylated molybdopterin (R09726, EC 2.7.7.75). Catalysed by gephyrin: 105145924, 105145925, 105150098, cin (105150945), 105153896, 105153897, 105153898, 105153899.
(5) Adenylated molybdopterin => Molybdoenzyme molybdenum cofactor. Adenylated molybdopterin + Molybdate <=> Molybdoenzyme molybdenum cofactor + AMP + H2O (R09735, EC 2.10.1.1). Catalysed by gephyrin: 105145924, 105145925, 105150098, cin, 105153896, 105153897, 105153898, 105153899.

Lipoic acid biosynthesis, animals and bacteria, octanoyl-ACP => dihydrolipoyl-H => dihydrolipoyl-E2 (module M00883, complete in this genome)
(1) Octanoyl-[acp] => [Glycine cleavage system H]-N6-octanoyl-L-lysine. Octanoyl-[acp] + Glycine cleavage system H <=> [Glycine cleavage system H]-N6-octanoyl-L-lysine + Acyl-carrier protein (R12428, EC 2.3.1.181). Catalysed by lipoyl(octanoyl) transferase 2: Lipt2 (105147068).
(2) [Glycine cleavage system H]-N6-octanoyl-L-lysine => Dihydrolipoylprotein. [Glycine cleavage system H]-N6-octanoyl-L-lysine + [Fe-S] cluster scaffold protein carrying a [4Fe-4S]2+ cluster + 2 S-Adenosyl-L-methionine + 2 Reduced [2Fe-2S] ferredoxin + 8 H+ <=> Dihydrolipoylprotein + [Fe-S] cluster scaffold protein + 2 Hydrogen sulfide + 4 Fe2+ + 2 L-Methionine + 2 5'-Deoxyadenosine + 2 Oxidized [2Fe-2S] ferredoxin (R12424, EC 2.8.1.8). Catalysed by lipoyl synthase: Las (105147256).
(3) Dihydrolipoylprotein => Enzyme N6-(dihydrolipoyl)lysine. Dihydrolipoylprotein + Lipoyl-carrier protein E2 <=> Glycine cleavage system H + Enzyme N6-(dihydrolipoyl)lysine (R12432, EC 2.3.1.204). Catalysed by lipoyltransferase 1: Lipt1 (105146335).

Glutathione biosynthesis, glutamate => glutathione (module M00118, complete in this genome)
(1) L-Glutamate => gamma-L-Glutamyl-L-cysteine. ATP + L-Glutamate + L-Cysteine <=> ADP + Orthophosphate + gamma-L-Glutamyl-L-cysteine (R00894, EC 6.3.2.2). Catalysed by glutamate---cysteine ligase catalytic subunit: Gclc (105154235); glutamate---cysteine ligase regulatory subunit: Gclm (105150647).
(2) gamma-L-Glutamyl-L-cysteine => Glutathione. ATP + gamma-L-Glutamyl-L-cysteine + Glycine <=> ADP + Orthophosphate + Glutathione (R00497, EC 6.3.2.3). Catalysed by glutathione synthase: 105145173, 105150606.

Ubiquinone biosynthesis, eukaryotes, 4-hydroxybenzoate + polyprenyl-PP => ubiquinone (module M00128, partly present)
(1) 4-Hydroxybenzoate + all-trans-Polyprenyl diphosphate => 4-Hydroxy-3-polyprenylbenzoate. all-trans-Polyprenyl diphosphate + 4-Hydroxybenzoate <=> 4-Hydroxy-3-polyprenylbenzoate + Diphosphate (R05000, EC 2.5.1.39). Catalysed by 4-hydroxybenzoate polyprenyltransferase: Coq2 (105147310).
(2) 4-Hydroxy-3-polyprenylbenzoate => 3,4-Dihydroxy-5-polyprenylbenzoate. 4-Hydroxy-3-polyprenylbenzoate + 2 Reduced [2Fe-2S] ferredoxin + Oxygen + 2 H+ <=> 3,4-Dihydroxy-5-polyprenylbenzoate + 2 Oxidized [2Fe-2S] ferredoxin + H2O (R08770, EC 1.14.15.45). Catalysed by 4-hydroxy-3-polyprenylbenzoate 5-hydroxylase / 2-methoxy-6-polyprenylphenol 4-hydroxylase: Coq6 (105147733).
(3) 3,4-Dihydroxy-5-polyprenylbenzoate => 3-Methoxy-4-hydroxy-5-polyprenylbenzoate. 3,4-Dihydroxy-5-polyprenylbenzoate + S-Adenosyl-L-methionine <=> 3-Methoxy-4-hydroxy-5-polyprenylbenzoate + S-Adenosyl-L-homocysteine (R08771, EC 2.1.1.114). Catalysed by polyprenyldihydroxybenzoate methyltransferase / 3-demethylubiquinol 3-O-methyltransferase: Coq3 (105147357).
(4) 3-Methoxy-4-hydroxy-5-polyprenylbenzoate => 2-Polyprenyl-6-methoxyphenol. Reaction R08772. No gene is listed for this step.
(5) 2-Polyprenyl-6-methoxyphenol => 2-Methoxy-6-all-trans-polyprenyl-1,4-benzoquinol. 2-Polyprenyl-6-methoxyphenol + 2 Reduced [2Fe-2S] ferredoxin + Oxygen + 2 H+ <=> 2-Methoxy-6-all-trans-polyprenyl-1,4-benzoquinol + 2 Oxidized [2Fe-2S] ferredoxin + H2O (R13426, EC 1.14.15.46). Catalysed by 4-hydroxy-3-polyprenylbenzoate 5-hydroxylase / 2-methoxy-6-polyprenylphenol 4-hydroxylase: Coq6.
(6) 2-Methoxy-6-all-trans-polyprenyl-1,4-benzoquinol => 5-Methoxy-2-methyl-3-(all-trans-polyprenyl)benzene-1,4-diol. S-Adenosyl-L-methionine + 2-Methoxy-6-all-trans-polyprenyl-1,4-benzoquinol <=> S-Adenosyl-L-homocysteine + 5-Methoxy-2-methyl-3-(all-trans-polyprenyl)benzene-1,4-diol (R09737, EC 2.1.1.201). Catalysed by 2-methoxy-6-polyprenyl-1,4-benzoquinol methylase: Coq5 (105150988).
(7) 5-Methoxy-2-methyl-3-(all-trans-polyprenyl)benzene-1,4-diol => 2-Polyprenyl-3-methyl-6-methoxy-1,4-benzoquinone. Reaction R13456. No gene is listed for this step.
(8) 2-Polyprenyl-3-methyl-6-methoxy-1,4-benzoquinone => 2-Polyprenyl-3-methyl-5-hydroxy-6-methoxy-1,4-benzoquinone. 2-Polyprenyl-3-methyl-6-methoxy-1,4-benzoquinone + NADH + Oxygen <=> 2-Polyprenyl-3-methyl-5-hydroxy-6-methoxy-1,4-benzoquinone + NAD+ + H2O (R13408, EC 1.14.13.253). Catalysed by 3-demethoxyubiquinone 3-hydroxylase (NADH): Coq7 (105151511).
(9) 2-Polyprenyl-3-methyl-5-hydroxy-6-methoxy-1,4-benzoquinone => Ubiquinone. 2-Polyprenyl-3-methyl-5-hydroxy-6-methoxy-1,4-benzoquinone + S-Adenosyl-L-methionine <=> Ubiquinone + S-Adenosyl-L-homocysteine (R08781, EC 2.1.1.64). Catalysed by polyprenyldihydroxybenzoate methyltransferase / 3-demethylubiquinol 3-O-methyltransferase: Coq3.

De novo pyrimidine biosynthesis, glutamine (+ PRPP) => UMP (module M00051, partly present)
(1) L-Glutamine => Carbamoyl phosphate. 2 ATP + L-Glutamine + HCO3- + H2O <=> 2 ADP + Orthophosphate + L-Glutamate + Carbamoyl phosphate (R00575, EC 6.3.5.5). Catalysed by carbamoyl-phosphate synthase / aspartate carbamoyltransferase / dihydroorotase: rudimentary (105153614).
(2) Carbamoyl phosphate => N-Carbamoyl-L-aspartate. Carbamoyl phosphate + L-Aspartate <=> Orthophosphate + N-Carbamoyl-L-aspartate (R01397, EC 2.1.3.2). Catalysed by carbamoyl-phosphate synthase / aspartate carbamoyltransferase / dihydroorotase: rudimentary.
(3) N-Carbamoyl-L-aspartate => (S)-Dihydroorotate. (S)-Dihydroorotate + H2O <=> N-Carbamoyl-L-aspartate (R01993, EC 3.5.2.3). Catalysed by carbamoyl-phosphate synthase / aspartate carbamoyltransferase / dihydroorotase: rudimentary.
(4) (S)-Dihydroorotate => Orotate. (S)-Dihydroorotate + Quinone <=> Orotate + Hydroquinone (R01868, EC 1.3.5.2). Catalysed by dihydroorotate dehydrogenase: Dhod (105153099).
(5) Orotate + 5-Phospho-alpha-D-ribose 1-diphosphate => Orotidine 5'-phosphate. Orotidine 5'-phosphate + Diphosphate <=> Orotate + 5-Phospho-alpha-D-ribose 1-diphosphate (R01870, EC 2.4.2.10). Catalysed by uridine monophosphate synthetase: r-l (105151220).
(6) Orotidine 5'-phosphate => UMP. Orotidine 5'-phosphate <=> UMP + CO2 (R00965, EC 4.1.1.23). Catalysed by uridine monophosphate synthetase: r-l.

Heme biosynthesis, bacteria, glutamyl-tRNA => coproporphyrin III => heme (module M00926, partly present)
(1) L-Glutamyl-tRNA(Glu) => (S)-4-Amino-5-oxopentanoate. Reaction R04109. No gene is listed for this step.
(2) (S)-4-Amino-5-oxopentanoate => 5-Aminolevulinate. Reaction R02272. No gene is listed for this step.
(3) 5-Aminolevulinate => Porphobilinogen. Reaction R00036 (Pbgs), as in step 2 of module M00868.
(4) Porphobilinogen => Hydroxymethylbilane. Reaction R00084 (l(3)02640), as in step 3 of module M00868.
(5) Hydroxymethylbilane => Uroporphyrinogen III. Reaction R03165 (Uros1), as in step 4 of module M00868.
(6) Uroporphyrinogen III => Coproporphyrinogen III. Reaction R03197 (Urod), as in step 5 of module M00868.
(7) Coproporphyrinogen III => Coproporphyrin III. Coproporphyrinogen III + 3 Oxygen <=> Coproporphyrin III + 3 Hydrogen peroxide (R04178, EC 1.3.3.15). Catalysed by protoporphyrinogen/coproporphyrinogen III oxidase: Ppox.
(8) Coproporphyrin III => Fe-coproporphyrin III. Fe-coproporphyrin III + 2 H+ <=> Coproporphyrin III + Fe2+ (R11329, EC 4.99.1.9). Catalysed by protoporphyrin/coproporphyrin ferrochelatase: FeCH.
(9) Fe-coproporphyrin III => Heme. Reaction R11522. No gene is listed for this step.

Ascorbate biosynthesis, animals, glucose-1P => ascorbate (module M00129, partly present)
(1) D-Glucose 1-phosphate => UDP-glucose. UTP + D-Glucose 1-phosphate <=> Diphosphate + UDP-glucose (R00289, EC 2.7.7.9). Catalysed by UTP--glucose-1-phosphate uridylyltransferase: UGP (105153424).
(2) UDP-glucose => UDP-glucuronate. UDP-glucose + H2O + 2 NAD+ <=> UDP-glucuronate + 2 NADH + 2 H+ (R00286, EC 1.1.1.22). Catalysed by UDPglucose 6-dehydrogenase: sgl (105149441).
(3) UDP-glucuronate => beta-D-Glucuronoside. UDP-glucuronate + ROH <=> UDP + beta-D-Glucuronoside (R01383, EC 2.4.1.17). Catalysed by glucuronosyltransferase: 105144479, 105145942, 105145964, 105147523, 105149038, 105149053, 105149876, 105150925, Ugt50B3 (105150958), 105151544.
(4) beta-D-Glucuronoside => D-Glucuronate. H2O + beta-D-Glucuronoside <=> D-Glucuronate + Alcohol (R01478, EC 3.2.1.31). Catalysed by beta-glucuronidase: 105144302.
(5) D-Glucuronate => L-Gulonate. L-Gulonate + NADP+ <=> D-Glucuronate + NADPH + H+ (R01481, EC 1.1.1.2). Catalysed by alcohol dehydrogenase (NADP+): 105146770, 105146772.
(6) L-Gulonate => L-Gulono-1,4-lactone. Reaction R02933. No gene is listed for this step.
(7) L-Gulono-1,4-lactone => Ascorbate. Reaction R03184 then R00647 or R10053. No gene is listed for this step.

NAD biosynthesis, tryptophan => quinolinate => NAD (module M00912, partly present)
(1) L-Tryptophan => L-Formylkynurenine. L-Tryptophan + Oxygen <=> L-Formylkynurenine (R00678, EC 1.13.11.11). Catalysed by tryptophan 2,3-dioxygenase: vermilion (105146943).
(2) L-Formylkynurenine => L-Kynurenine. L-Formylkynurenine + H2O <=> Formate + L-Kynurenine (R01959, EC 3.5.1.9). Catalysed by arylformamidase: KFase (105146214).
(3) L-Kynurenine => 3-Hydroxy-L-kynurenine. L-Kynurenine + Oxygen + NADPH + H+ <=> 3-Hydroxy-L-kynurenine + NADP+ + H2O (R01960, EC 1.14.13.9). Catalysed by kynurenine 3-monooxygenase: cn (105150474).
(4) 3-Hydroxy-L-kynurenine => 3-Hydroxyanthranilate. Reaction R02668. No gene is listed for this step.
(5) 3-Hydroxyanthranilate => 2-Amino-3-carboxymuconate semialdehyde. Reaction R02665. No gene is listed for this step.
(6) 2-Amino-3-carboxymuconate semialdehyde => Quinolinate. Quinolinate + H2O <=> 2-Amino-3-carboxymuconate semialdehyde (R04293). Non-enzymatic.
(7) Quinolinate => Nicotinate D-ribonucleotide. Reaction R03348. No gene is listed for this step.
(8) Nicotinate D-ribonucleotide => Deamino-NAD+. ATP + Nicotinate D-ribonucleotide <=> Diphosphate + Deamino-NAD+ (R03005, EC 2.7.7.1, 2.7.7.18). Catalysed by nicotinamide mononucleotide adenylyltransferase: Nmnat (105146473).
(9) Deamino-NAD+ => NAD+. ATP + Deamino-NAD+ + L-Glutamine + H2O <=> AMP + Diphosphate + NAD+ + L-Glutamate (R00257, EC 6.3.5.1). Catalysed by NAD+ synthase (glutamine-hydrolysing): Nadsyn (105150108).

Lipoic acid biosynthesis, plants and bacteria, octanoyl-ACP => dihydrolipoyl-E2/H (module M00881, partly present)
(1) Octanoyl-[acp] => [Lipoyl-carrier protein E2]-N6-octanoyl-L-lysine. Octanoyl-[acp] + Lipoyl-carrier protein E2 <=> [Lipoyl-carrier protein E2]-N6-octanoyl-L-lysine + Acyl-carrier protein (R12427, EC 2.3.1.181). Catalysed by lipoyltransferase 1: Lipt1.
(2) [Lipoyl-carrier protein E2]-N6-octanoyl-L-lysine => Enzyme N6-(dihydrolipoyl)lysine. [Lipoyl-carrier protein E2]-N6-octanoyl-L-lysine + [Fe-S] cluster scaffold protein carrying a [4Fe-4S]2+ cluster + 2 S-Adenosyl-L-methionine + 2 Reduced [2Fe-2S] ferredoxin + 8 H+ <=> Enzyme N6-(dihydrolipoyl)lysine + [Fe-S] cluster scaffold protein + 2 Hydrogen sulfide + 4 Fe2+ + 2 L-Methionine + 2 5'-Deoxyadenosine + 2 Oxidized [2Fe-2S] ferredoxin (R12423, EC 2.8.1.8). Catalysed by lipoyl synthase: Las.
(3) From the substrate of step 1: Octanoyl-[acp] => [Glycine cleavage system H]-N6-octanoyl-L-lysine. Reaction R12428 (Lipt2), as in step 1 of module M00883.
(4) [Glycine cleavage system H]-N6-octanoyl-L-lysine => Dihydrolipoylprotein. Reaction R12424 (Las), as in step 2 of module M00883.

Further reactions
  L-Glutamate => L-Glutamyl-tRNA(Glu). tRNA(Glu) + L-Glutamate + ATP <=> L-Glutamyl-tRNA(Glu) + Diphosphate + AMP (R05578, EC 6.1.1.17). Catalysed by glutamyl-tRNA synthetase: GluRS-m (105149911); bifunctional glutamyl/prolyl-tRNA synthetase: GluProRS (105151645).
  Malonyl-[acp] methyl ester => 3-Ketoglutaryl-[acp] methyl ester. Malonyl-[acp] methyl ester + Malonyl-[acyl-carrier protein] <=> 3-Ketoglutaryl-[acp] methyl ester + CO2 + Acyl-carrier protein (R10115, EC 2.3.1.179). Catalysed by 3-oxoacyl-[acyl-carrier-protein] synthase II: 105145368, 105149068, 105153180.
  Glutaryl-[acp] methyl ester => 3-Ketopimeloyl-[acp] methyl ester. Glutaryl-[acp] methyl ester + Malonyl-[acyl-carrier protein] <=> 3-Ketopimeloyl-[acp] methyl ester + CO2 + Acyl-carrier protein (R10119, EC 2.3.1.179). Catalysed by 3-oxoacyl-[acyl-carrier-protein] synthase II: 105145368, 105149068, 105153180.
  Riboflavin => FMN. ATP + Riboflavin <=> ADP + FMN (R00549, EC 2.7.1.26). Catalysed by riboflavin kinase: Rfk (105143644).
  FMN => FAD. ATP + FMN <=> Diphosphate + FAD (R00161, EC 2.7.7.2). Catalysed by FAD synthetase: 105147308.
  5-Methoxy-2-methyl-3-(all-trans-polyprenyl)benzene-1,4-diol => 3-Demethylubiquinol. 5-Methoxy-2-methyl-3-(all-trans-polyprenyl)benzene-1,4-diol + Reduced acceptor + Oxygen <=> 3-Demethylubiquinol + Acceptor + H2O (R12067, EC 1.14.99.60). Catalysed by 3-demethoxyubiquinol 3-hydroxylase: Coq7.
  Cob(II)yrinate a,c diamide => Adenosyl cobyrinate a,c diamide. 2 ATP + 2 Cob(II)yrinate a,c diamide + [Reduced NADPH---hemoprotein reductase] <=> 2 Triphosphate + 2 Adenosyl cobyrinate a,c diamide + [Oxidized NADPH---hemoprotein reductase] (R12184, EC 2.5.1.17). Catalysed by cob(I)alamin adenosyltransferase: 105146378.
  D-Fructose 6-phosphate => D-Mannose 6-phosphate. D-Mannose 6-phosphate <=> D-Fructose 6-phosphate (R00772, EC 5.3.1.8). Catalysed by mannose-6-phosphate isomerase: Mpi (105151845).
  D-Mannose 6-phosphate <=> D-Mannose 1-phosphate (R01818, EC 5.4.2.8). Catalysed by phosphomannomutase: Pmm2 (105152768).
  D-Mannose 1-phosphate => GDP-mannose. GTP + D-Mannose 1-phosphate <=> Diphosphate + GDP-mannose (R00885, EC 2.7.7.13). Catalysed by mannose-1-phosphate guanylyltransferase: Gmppa (105146920), Gmppb (105151715).
  Dihydropteroate => Dihydrofolate. ATP + Dihydropteroate + L-Glutamate <=> ADP + Orthophosphate + Dihydrofolate (R02237, EC 6.3.2.17). Catalysed by folylpolyglutamate synthase: Fpgs1 (105144735).
  Dihydrofolate <=> Tetrahydrofolate. Tetrahydrofolate + NAD+ <=> Dihydrofolate + NADH + H+ (R00936, EC 1.5.1.3). Catalysed by dihydrofolate reductase: Dhfr (105153630).
  Dihydrofolate <=> Tetrahydrofolate. Tetrahydrofolate + NADP+ <=> Dihydrofolate + NADPH + H+ (R00939, EC 1.5.1.3). Catalysed by dihydrofolate reductase: Dhfr.
  2-Oxo-3-hydroxy-4-phosphobutanoate <=> O-Phospho-4-hydroxy-L-threonine. O-Phospho-4-hydroxy-L-threonine + 2-Oxoglutarate <=> 2-Oxo-3-hydroxy-4-phosphobutanoate + L-Glutamate (R05085, EC 2.6.1.52). Catalysed by phosphoserine aminotransferase: 105143685, 105153725.
  Pyridoxine phosphate => Pyridoxal phosphate. Pyridoxine phosphate + Oxygen <=> Hydrogen peroxide + Pyridoxal phosphate (R00278, EC 1.4.3.5). Catalysed by pyridoxamine 5'-phosphate oxidase: 105147009, 105153615.
  Thiamin monophosphate => Thiamine. Thiamin monophosphate + H2O <=> Thiamine + Orthophosphate (R02135, EC 3.1.3.1). Catalysed by alkaline phosphatase: 105146912, 105148707, 105150895.
  Thiamine => Thiamin diphosphate. ATP + Thiamine <=> AMP + Thiamin diphosphate (R00619, EC 2.7.6.2). Catalysed by thiamine pyrophosphokinase: 105142979.
  L-Valine <=> 3-Methyl-2-oxobutanoic acid. L-Valine + 2-Oxoglutarate <=> 3-Methyl-2-oxobutanoic acid + L-Glutamate (R01214, EC 2.6.1.42). Catalysed by branched-chain amino acid aminotransferase: Bcat (105147259).
  3-Aminopropanal => beta-Alanine. 3-Aminopropanal + NAD+ + H2O <=> beta-Alanine + NADH + H+ (R00904, EC 1.2.1.3). Catalysed by aldehyde dehydrogenase (NAD+): 105147180, Aldh (105148298).
  7,8-Dihydroneopterin 3'-triphosphate => 7,8-Dihydroneopterin. 7,8-Dihydroneopterin 3'-triphosphate + 3 H2O <=> 7,8-Dihydroneopterin + 3 Orthophosphate (R04620, EC 3.1.3.1). Catalysed by alkaline phosphatase: 105146912, 105148707, 105150895.
  Phylloquinol => Vitamin K1 epoxide. Gla protein + Vitamin K1 epoxide + H2O <=> Gla protein precursor + Phylloquinol + CO2 + Oxygen (R05144, EC 4.1.1.90). Catalysed by vitamin K-dependent gamma-carboxylase: GC (105149615).
  Vitamin K1 epoxide => Phylloquinone. Phylloquinone + Oxidized dithiothreitol + H2O <=> Vitamin K1 epoxide + Dithiothreitol (R03511, EC 1.17.4.4). Catalysed by vitamin-K-epoxide reductase (warfarin-sensitive): Vkor (105148077).
  Heme => Heme O. Heme + H2O + trans,trans-Farnesyl diphosphate <=> Heme O + Diphosphate (R07411, EC 2.5.1.141). Catalysed by heme o synthase: Cox10 (105154371).
  Heme O => Heme A. Heme O + H2O + 2 Acceptor <=> Heme A + 2 Reduced acceptor (R07412, EC 1.17.99.9). Catalysed by heme a synthase: 105149121.
  GTP => 7,8-Dihydroneopterin 3'-triphosphate. GTP + H2O <=> 7,8-Dihydroneopterin 3'-triphosphate + Formate (R00424, EC 3.5.4.16). Catalysed by GTP cyclohydrolase IA: 105145258.
  7,8-Dihydroneopterin 3'-triphosphate => 6-Pyruvoyltetrahydropterin. 7,8-Dihydroneopterin 3'-triphosphate <=> 6-Pyruvoyltetrahydropterin + Triphosphate (R04286, EC 4.2.3.12). Catalysed by 6-pyruvoyltetrahydropterin/6-carboxytetrahydropterin synthase: purple (105152816).
  6-Pyruvoyltetrahydropterin => Tetrahydrobiopterin. Tetrahydrobiopterin + 2 NADP+ <=> 6-Pyruvoyltetrahydropterin + 2 NADPH + 2 H+ (R08208, EC 1.1.1.153). Catalysed by sepiapterin reductase: Sptr (105154463).
  Menaquinol => 2,3-Epoxymenaquinone. 2,3-Epoxymenaquinone + Gla protein + H2O <=> Menaquinol + Gla protein precursor + CO2 + Oxygen (R09991, EC 4.1.1.90). Catalysed by vitamin K-dependent gamma-carboxylase: GC.
  2,3-Epoxymenaquinone => Menaquinone. 2,3-Epoxymenaquinone + Dithiothreitol <=> Menaquinone + Oxidized dithiothreitol + H2O (R09992, EC 1.17.4.4). Catalysed by vitamin-K-epoxide reductase (warfarin-sensitive): Vkor.
  NAD+ => NADP+. ATP + NAD+ <=> ADP + NADP+ (R00104, EC 2.7.1.23). Catalysed by NAD+ kinase: 105147860, 105148651, 105148699.
  Dihydrofolate <=> Folate. Dihydrofolate + NAD+ <=> Folate + NADH + H+ (R02235, EC 1.5.1.3). Catalysed by dihydrofolate reductase: Dhfr.
  Folate => Tetrahydrofolate. Tetrahydrofolate + 2 NAD+ <=> Folate + 2 NADH + 2 H+ (R00937, EC 1.5.1.3). Catalysed by dihydrofolate reductase: Dhfr.
  Tetrahydrofolate <=> THF-L-glutamate. ATP + Tetrahydrofolate + L-Glutamate <=> ADP + Orthophosphate + THF-L-glutamate (R00942, EC 6.3.2.17). Catalysed by folylpolyglutamate synthase: Fpgs1.
  Folate => Tetrahydrofolate. Tetrahydrofolate + 2 NADP+ <=> Folate + 2 NADPH + 2 H+ (R00940, EC 1.5.1.3). Catalysed by dihydrofolate reductase: Dhfr.
  Dihydrofolate <=> Folate. Dihydrofolate + NADP+ <=> Folate + NADPH + H+ (R02236, EC 1.5.1.3). Catalysed by dihydrofolate reductase: Dhfr.
  Enzyme N6-(dihydrolipoyl)lysine <=> Enzyme N6-(lipoyl)lysine. Enzyme N6-(dihydrolipoyl)lysine + NAD+ <=> Enzyme N6-(lipoyl)lysine + NADH + H+ (R07618, EC 1.8.1.4). Catalysed by dihydrolipoyl dehydrogenase: 105146605.
  Pyridoxal <=> Pyridoxal phosphate. Pyridoxal phosphate + H2O <=> Pyridoxal + Orthophosphate (R00173, EC 3.1.3.74). Catalysed by pyridoxal phosphate phosphatase PHOSPHO2: 105149951.
  Pyridoxal <=> Pyridoxal phosphate. ATP + Pyridoxal <=> ADP + Pyridoxal phosphate (R00174, EC 2.7.1.35). Catalysed by pyridoxine kinase: Pdxk (105153483).
  L-Methionine => S-Adenosyl-L-methionine. Orthophosphate + Diphosphate + S-Adenosyl-L-methionine <=> ATP + L-Methionine + H2O (R00177, EC 2.5.1.6). Catalysed by S-adenosylmethionine synthetase: Sam-S (105143065).
  Nicotinate => Nicotinate D-ribonucleotide. Nicotinate D-ribonucleotide + Diphosphate + ADP + Orthophosphate <=> Nicotinate + 5-Phospho-alpha-D-ribose 1-diphosphate + ATP + H2O + H+ (R01724, EC 6.3.4.21). Catalysed by nicotinate phosphoribosyltransferase: 105147052, 105154386.
  Cob(I)alamin => Cobamide coenzyme. ATP + Cob(I)alamin <=> Triphosphate + Cobamide coenzyme (R01492, EC 2.5.1.17). Catalysed by cob(I)alamin adenosyltransferase: 105146378.
  Pyridoxine <=> Pyridoxine phosphate. ATP + Pyridoxine <=> ADP + Pyridoxine phosphate (R01909, EC 2.7.1.35). Catalysed by pyridoxine kinase: Pdxk.
  Pyridoxine <=> Pyridoxine phosphate. Pyridoxine + Orthophosphate <=> Pyridoxine phosphate + H2O (R01911, EC 3.1.3.74). Catalysed by pyridoxal phosphate phosphatase PHOSPHO2: 105149951.
  Retinol <=> Retinal. Retinol + NAD+ <=> Retinal + NADH + H+ (R02124, EC 1.1.1.105). Catalysed by all-trans-retinol dehydrogenase (NAD+): 105143793, 105146841, 105146848, 105146876, 105147280, 105151697, 105153175, firl (105153854).
  3-(4-Hydroxyphenyl)pyruvate => Homogentisate. 3-(4-Hydroxyphenyl)pyruvate + Oxygen <=> Homogentisate + CO2 (R02521, EC 1.13.11.27). Catalysed by 4-hydroxyphenylpyruvate dioxygenase: Hpd (105144280).
  L-Cysteine => [Enzyme]-S-sulfanylcysteine. [Enzyme]-cysteine + L-Cysteine <=> [Enzyme]-S-sulfanylcysteine + L-Alanine (R07460, EC 2.8.1.7). Catalysed by cysteine desulfurase: Nfs1 (105153581).
  Retinol <=> Retinal. Retinol + NADP+ <=> Retinal + NADPH + H+ (R08379, EC 1.1.1.300). Catalysed by retinol dehydrogenase 12: 105144537, 105145519; retinol dehydrogenase 13: 105153920.
  7,8-Dihydrobiopterin => Tetrahydrobiopterin. Tetrahydrobiopterin + NADP+ <=> 7,8-Dihydrobiopterin + NADPH + H+ (R11765, EC 1.5.1.3). Catalysed by dihydrofolate reductase: Dhfr.
  THF-polyglutamate <=> THF-polyglutamate. ATP + THF-polyglutamate(n) + L-Glutamate <=> ADP + Orthophosphate + THF-polyglutamate(n+1) (R04241, EC 6.3.2.17). Catalysed by folylpolyglutamate synthase: Fpgs1.
  THF-polyglutamate => Tetrahydrofolate. THF-polyglutamate + (n-1) H2O <=> Tetrahydrofolate + (n-1) L-Glutamate (R04242, EC 3.4.19.9). Catalysed by gamma-glutamyl hydrolase: 105148388.

Modules complete in this genome
  Adenine ribonucleotide biosynthesis, IMP => ADP,ATP (M00049)
  Pyrimidine ribonucleotide biosynthesis, UMP => UDP/UTP,CDP/CTP (M00052)
  C1-unit interconversion, eukaryotes (M00141)
  Glutathione biosynthesis, glutamate => glutathione (M00118)
  Coenzyme A biosynthesis, pantothenate => CoA (M00120)
  Heme biosynthesis, animals and fungi, glycine => heme (M00868)
  Tetrahydrobiopterin biosynthesis, GTP => BH4 (M00842)
  Lipoic acid biosynthesis, eukaryotes, octanoyl-ACP => dihydrolipoyl-H (M00882)
  Lipoic acid biosynthesis, animals and bacteria, octanoyl-ACP => dihydrolipoyl-H => dihydrolipoyl-E2 (M00883)
  Molybdenum cofactor biosynthesis, GTP => molybdenum cofactor (M00880)
